Pathway: Alanine, aspartate and glutamate metabolism - Halomonas sp. M1
KEGG pathway hamz00250
Organism: Halomonas sp. M1 (Prokaryotes > Bacteria > other Gammaproteobacteria > Halomonas)
Derived from the reference map by orthology, which does not show that the pathway is active here.
Only part of this genome's gene assignments is listed here.
Class: Metabolism > Amino acid metabolism

## Reactions
  4-Aminobutanoate <=> Succinate semialdehyde. 4-Aminobutanoate + 2-Oxoglutarate <=> Succinate semialdehyde + L-Glutamate (R01648, EC 2.6.1.19). Catalysed by 4-aminobutyrate aminotransferase / (S)-3-amino-2-methylpropionate transaminase / 5-aminovalerate transaminase: gabT (P8S55_09070), gabT (P8S55_14820).
  L-Glutamate <=> Ammonia + 2-Oxoglutarate. L-Glutamate + NADP+ + H2O <=> 2-Oxoglutarate + Ammonia + NADPH + H+ (R00248, EC 1.4.1.13). Catalysed by glutamate synthase (NADPH) large chain: gltB (P8S55_14910).
  L-Glutamine + 2-Oxoglutarate => L-Glutamate. 2 L-Glutamate + NADP+ <=> L-Glutamine + 2-Oxoglutarate + NADPH + H+ (R00114, EC 1.4.1.13). Catalysed by glutamate synthase (NADPH) large chain: gltB.
  L-Glutamate => L-Glutamine. ATP + L-Glutamate + Ammonia <=> ADP + Orthophosphate + L-Glutamine (R00253, EC 6.3.1.2). Catalysed by glutamine synthetase: glnA (P8S55_12555).
  L-Glutamine => Ammonia + L-Glutamate. L-Glutamine + H2O <=> L-Glutamate + Ammonia (R00256, EC 3.5.1.2, 6.3.5.5). Catalysed by glutaminase: P8S55_00615; carbamoyl-phosphate synthase small subunit: carA (P8S55_12990).
  L-Glutamine => Carbamoyl phosphate. 2 ATP + L-Glutamine + HCO3- + H2O <=> 2 ADP + Orthophosphate + L-Glutamate + Carbamoyl phosphate (R00575, EC 6.3.5.5). Catalysed by carbamoyl-phosphate synthase small subunit: carA.
  L-Glutamine => D-Glucosamine 6-phosphate. L-Glutamine + D-Fructose 6-phosphate <=> L-Glutamate + D-Glucosamine 6-phosphate (R00768, EC 2.6.1.16). Catalysed by glutamine---fructose-6-phosphate transaminase (isomerizing): glmS (P8S55_04925), glmS (P8S55_11095).
  L-Glutamine => 5-Phosphoribosylamine. 5-Phosphoribosylamine + Diphosphate + L-Glutamate <=> L-Glutamine + 5-Phospho-alpha-D-ribose 1-diphosphate + H2O (R01072, EC 2.4.2.14). Catalysed by amidophosphoribosyltransferase: purF (P8S55_01030).
  (S)-1-Pyrroline-5-carboxylate <=> L-Glutamate. (S)-1-Pyrroline-5-carboxylate + NAD+ + 2 H2O <=> L-Glutamate + NADH + H+ (R00707, EC 1.2.1.88). Catalysed by RHH-type transcriptional regulator, proline utilization regulon repressor / proline dehydrogenase / delta 1-pyrroline-5-carboxylate dehydrogenase: putA (P8S55_00225), putA (P8S55_00235).
  (S)-1-Pyrroline-5-carboxylate <=> L-Glutamate. (S)-1-Pyrroline-5-carboxylate + NADP+ + 2 H2O <=> L-Glutamate + NADPH + H+ (R00708, EC 1.2.1.88). Catalysed by RHH-type transcriptional regulator, proline utilization regulon repressor / proline dehydrogenase / delta 1-pyrroline-5-carboxylate dehydrogenase: putA.
  Pyruvate => L-Alanine. L-Alanine + NAD+ + H2O <=> Pyruvate + Ammonia + NADH + H+ (R00396, EC 1.4.1.1). Catalysed by alanine dehydrogenase: ald (P8S55_13910).
  L-Aspartate => Oxaloacetate. L-Aspartate + H2O + Oxygen <=> Oxaloacetate + Ammonia + Hydrogen peroxide (R00357, EC 1.4.3.16). Catalysed by L-aspartate oxidase: nadB (P8S55_16925).
  L-Aspartate => N6-(1,2-Dicarboxyethyl)-AMP. GTP + IMP + L-Aspartate <=> GDP + Orthophosphate + N6-(1,2-Dicarboxyethyl)-AMP (R01135, EC 6.3.4.4). Catalysed by adenylosuccinate synthase: P8S55_04290.
  N6-(1,2-Dicarboxyethyl)-AMP => Fumarate. N6-(1,2-Dicarboxyethyl)-AMP <=> Fumarate + AMP (R01083, EC 4.3.2.2). Catalysed by adenylosuccinate lyase: purB (P8S55_05830).
  N-(L-Arginino)succinate => Fumarate. N-(L-Arginino)succinate <=> Fumarate + L-Arginine (R01086, EC 4.3.2.1). Catalysed by argininosuccinate lyase: argH (P8S55_10640).
